One subsystem of soybeangeorge (diCenzo-Lab/011_2023_Soybean_FBA), a genome-scale metabolic model of an organism or community that the file does not name: 3 reactions and 2 genes.
The model file names no subsystems; reactions are grouped by the subsystem or pathway that their identifiers have in BiGG, VMH, KEGG or MetaCyc, so a group may be only a fragment of its pathway.

1. UDP-glucose:4-methylthiobutylthiohydroximateS-beta-D-glucosyltransferase
   UDP-α-D-glucose + 4-methylthiobutylhydroximate => H+ + UDP + 3-methylthiopropyl-desulfoglucosinolate  (cytosol)
   Genes: GN7V-43759 or GN7V-53440

2. RXN-11414 c
   H+ + NADPH + oxygen + 3-METHYLTHIOPROPANALDOXIME c => NADP+ + 2 H2O + CPD-12389 c  (cytosol)

3. RXN-2222
   oxygen + 3-methylsulfinylpropyl-glucosinolate => H+ + methanesulfonate + 2-propenyl-glucosinolate  (cytosol)

Genes: GN7V-43759, GN7V-53440

Subsystem: glucosinolate biosynthesis from homomethionine